One subsystem of Path2Models BMID000000141083, a genome-scale metabolic model of Veillonella parvula (strain ATCC 10790 / DSM 2008 / JCM 12972 / Te3): 1 reaction and 1 gene.
The model assigns no subsystems; reactions are grouped by the KEGG pathway of their KEGG reaction, so a group may be only a fragment of its pathway. Arrows are two-way because the pipeline did not curate directions.

1. urea-1-carboxylate amidohydrolase, EC 3.5.1.54
   3 H(+) + urea-1-carboxylate + H2O <-> 2 CO(2) + 2 NH4(+)  (intracellular)
   Genes: MetaCyc_GHOS_474_MONOMER
   KEGG R00005

Subsystem: Atrazine degradation